One subsystem of AGORA2 Escherichia coli 99 0670, a genome-scale metabolic model of Escherichia coli 99 0670, version 2.01: 21 reactions and 22 genes.

1. Lysine biosynthesis AAA pathway 2/AcetylCoA to Lysine
   N2-Acetyl-L-aminoadipyl-delta-phosphate + NADPH => N2-Acetyl-L-aminoadipate semialdehyde + NADP+ + phosphate  (cytosol)
   Genes: BC77_RS04235 or WP_000799956.1
   MetaNetX MNXR22677

2. N2-(D-1-carboxylethyl)-L-lysine:NADP+ oxidoreductase (L-lysine-forming)
   H2O + Lysopine + NADP+ <=> H+ + L-lysine + NADPH + Pyruvate  (cytosol)
   Genes: BC77_RS20620 or WP_001301911.1

3. Lysine 2,3-aminomutase (EC 5.4.3.2)
   L-lysine <=> (3S)-3,6-Diaminohexanoate  (cytosol)
   Genes: BC77_RS00590
   MetaNetX MNXR3345

4. lysine decarboxylase, EC 4.1.1.18
   H+ + L-lysine => 1,5-Diaminopentane + CO2  (cytosol)
   Genes: (WP_000978640.1 or WP_001295380.1) or BC77_RS00665 or BC77_RS21780
   MetaNetX MNXR3346

5. Cadaverine aminotranferase
   1,5-Diaminopentane + 2-Oxoglutarate => L-glutamate + H2O + H+ + Piperideine  (cytosol)

6. 5-aminopentanoate:2-oxoglutarate aminotransferase, EC 2.6.1.48
   5-Aminopentanoate + 2-Oxoglutarate <=> L-glutamate + 5-Oxopentanoate  (cytosol)
   MetaNetX MNXR30727

7. succinyldiaminopimelate transaminase, EC 2.6.1.17
   2-Oxoglutarate + N-Succinyl-LL-2,6-diaminoheptanedioate <=> L-glutamate + N-Succinyl-2-L-amino-6-oxoheptanedioate  (cytosol)
   Genes: 1005423.3.4268_8.peg
   MetaNetX MNXR32377

8. glutarate-semialdehyde:NAD+ oxidoreductase, EC 1.2.1.20
   H2O + NAD+ + 5-Oxopentanoate <=> Glutarate + 2 H+ + NADH  (cytosol)
   MetaNetX MNXR4009

9. glutaryl-CoA synthetase, EC 6.2.1.6
   ATP + CoA + Glutarate => ADP + glutaryl-CoA(5-) + phosphate  (cytosol)

10. Piperideine dehydrogenase, EC 1.5.1
   2 H2O + NAD+ + Piperideine => 5-Aminopentanoate + H+ + NADH  (cytosol)

11. Lysine racemase
   L-lysine <=> D-lysine  (cytosol)
   Genes: BC77_RS01890 or BC77_RS09260

12. D-2,6-Diaminohexanoic acid 5,6-aminomutase
   D-lysine <=> 2,5-Diaminohexanoate  (cytosol)
   Genes: WP_000045277.1

13. 4-hydroxy-tetrahydrodipicolinate synthase
   L-Aspartate 4-semialdehyde + Pyruvate <=> 4-hydroxy-tetrahydrodipicolinate + H2O + H+  (cytosol)
   Genes: 1005423.3.3432.peg

14. 4-hydroxy-tetrahydrodipicolinate reductase
   4-hydroxy-tetrahydrodipicolinate + H+ + NADH <=> H2O + NAD+ + 2,3,4,5-Tetrahydrodipicolinate  (cytosol)
   Genes: 1005423.3.290.peg

15. tetrahydrodipicolinate succinylase, EC 2.3.1.117
   H2O + Succinyl-CoA + 2,3,4,5-Tetrahydrodipicolinate => CoA + N-Succinyl-2-L-amino-6-oxoheptanedioate  (cytosol)
   Genes: 1005423.3.430.peg
   MetaNetX MNXR5036

16. N-acetyl-L,L-diaminopimelate deacetylase, EC 3.5.1.47
   H2O + N6-Acetyl-LL-2,6-diaminoheptanedioate <=> LL-2,6-Diaminoheptanedioate + Acetate  (cytosol)
   Genes: 1005423.3.4808_17.peg
   MetaNetX MNXR6536

17. diaminopimelate epimerase, EC 5.1.1.7
   LL-2,6-Diaminoheptanedioate <=> meso-2,6-Diaminoheptanedioate  (cytosol)
   Genes: WP_001160654.1 or BC77_RS02065
   MetaNetX MNXR1432

18. diaminopimelate decarboxylase, EC 4.1.1.20
   meso-2,6-Diaminoheptanedioate + H+ => CO2 + L-lysine  (cytosol)
   Genes: 1005423.3.3063_21.peg
   MetaNetX MNXR1430

19. HMR 6975, EC 2.1.1.43
   S-Adenosyl-L-methionine + Peptidyl-L-lysine => Protein N6-Methyl-L-Lysine + S-Adenosyl-L-homocysteine  (cytosol)
   Genes: BC77_RS09795
   Rhea 51739; KEGG R03875

20. S-Adenosyl-L-Methionine:Cytochrome-C-L-Lysine N6-Methyltransferase, EC 2.1.1.43
   Protein N6-Methyl-L-Lysine + S-Adenosyl-L-methionine => Protein N6,N6-dimethyl-L-lysine + S-Adenosyl-L-homocysteine  (cytosol)
   Genes: BC77_RS09795
   Rhea 54199; KEGG R04866

21. succinyl-diaminopimelate desuccinylase, EC 3.5.1.18
   H2O + N-Succinyl-LL-2,6-diaminoheptanedioate => LL-2,6-Diaminoheptanedioate + Succinate  (cytosol)
   Genes: 1005423.3.3425.peg
   MetaNetX MNXR4792

Genes: 1005423.3.290.peg, 1005423.3.3432.peg, BC77_RS04235, WP_000799956.1, BC77_RS20620, WP_001301911.1, WP_000045277.1, 1005423.3.4808_17.peg, 1005423.3.3063_21.peg, WP_001160654.1, BC77_RS02065, BC77_RS09795, BC77_RS00590, WP_000978640.1, WP_001295380.1, BC77_RS00665, BC77_RS21780, BC77_RS01890, BC77_RS09260, 1005423.3.3425.peg, 1005423.3.4268_8.peg, 1005423.3.430.peg

Subsystem: Lysine metabolism